Cardiolipin Biosynthesis CL(16:0/i-19:0/20:0/22:0) (SMP0209048)

Organism: Homo sapiens
Category: Metabolite Pathway / Metabolic

Summary
Cardiolipin (CL) is an important component of the inner mitochondrial membrane where it constitutes about 20% of the total lipid composition. It is essential for the optimal function of numerous enzymes that are involved in mitochondrial energy metabolism (Wikipedia). Cardiolipin biosynthesis occurs mainly in the mitochondria, but there also exists an alternative synthesis route for CDP-diacylglycerol that takes place in the endoplasmic reticulum. This second route may supplement this pathway. All membrane-localized enzymes are coloured dark green in the image. First, dihydroxyacetone phosphate (or glycerone phosphate) from glycolysis is used by the cytosolic enzyme glycerol-3-phosphate dehydrogenase [NAD(+)] to synthesize sn-glycerol 3-phosphate. Second, the mitochondrial outer membrane enzyme glycerol-3-phosphate acyltransferase esterifies an acyl-group to the sn-1 position of sn-glycerol 3-phosphate to form 1-acyl-sn-glycerol 3-phosphate (lysophosphatidic acid or LPA). Third, the enzyme 1-acyl-sn-glycerol-3-phosphate acyltransferase converts LPA into phosphatidic acid (PA or 1,2-diacyl-sn-glycerol 3-phosphate) by esterifying an acyl-group to the sn-2 position of the glycerol backbone. PA is then transferred to the inner mitochondrial membrane to continue cardiolipin synthesis. Fourth, magnesium-dependent phosphatidate cytidylyltransferase catalyzes the conversion of PA into CDP-diacylglycerol. Fifth, CDP-diacylglycerol--glycerol-3-phosphate 3-phosphatidyltransferase synthesizes phosphatidylglycerophosphate (PGP). Sixth, phosphatidylglycerophosphatase and protein-tyrosine phosphatase dephosphorylates PGP to form phosphatidylglycerol (PG). Last, cardiolipin synthase catalyzes the synthesis of cardiolipin by transferring a phosphatidyl group from a second CDP-diacylglycerol to PG. It requires a divalent metal cation cofactor.

Reactions among these elements
1. Dihydroxyacetone phosphate + NADH => Glycerol 3-phosphate + NAD; catalysed by Glycerol-3-phosphate dehydrogenase [NAD(+)], cytoplasmic (GPD1)

Proteins
Glycerol-3-phosphate dehydrogenase [NAD(+)], cytoplasmic (GPD1, P21695); 1-Acyl-sn-glycerol-3-phosphate acyltransferase epsilon (AGPAT5, Q9NUQ2); Phosphatidate cytidylyltransferase 2 (CDS2, O95674); CDP-diacylglycerol--glycerol-3-phosphate 3-phosphatidyltransferase, mitochondrial (PGS1, Q32NB8); Phosphatidylglycerophosphatase and protein-tyrosine phosphatase 1 (PTPMT1, Q8WUK0); Cardiolipin synthase (CRLS1, Q9UJA2); Glycerol-3-phosphate acyltransferase

Genes in the diagram
GPAM

Metabolites
CDP-DG(16:0/i-19:0); CDP-DG(20:0/22:0); Coenzyme A; Cytidine monophosphate; Cytidine triphosphate; Dihydroxyacetone phosphate; Glycerol 3-phosphate; Hydrogen Ion; Isononadecanoyl-CoA; LysoPA(16:0/0:0); NAD; NADH; PA(16:0/i-19:0); PG(16:0/16:0); PGP(16:0/i-19:0); Phosphate; Pyrophosphate; Water

References
PMID 16678169, PMID 21173190, PMID 22409430, PMID 18238778, PMID 16460752, PMID 24549054, PMID 7772607, PMID 14702039, PMID 17974005